One subsystem of filtered-Reactions.tbl (DriesClose/Validation-PaRMMoSaHN), a genome-scale metabolic model of an organism or community that the file does not name: 5 reactions and 2 genes.

1. S-Adenosyl-L-methionine:unsaturated-phospholipid methyltransferase (cyclizing), EC 2.1.1.79
   S-Adenosyl-L-methionine + Phospholipid olefinic fatty acid -> H+ + S-Adenosyl-homocysteine + Phospholipid cyclopropane fatty acid  (cytosol)
   Genes: HFBJIN_20955 or HFBJIN_25540
   KEGG R03411; MetaNetX MNXR108154

2. cyclopropane fatty acid synthase (Phosphatidylethanolamine, n-C16:0), EC 2.1.1.79
   2 S-Adenosyl-L-methionine + phosphatidylethanolamine dihexadec-9enoyl -> 3 H+ + 2 S-Adenosyl-homocysteine + cyclopropane phosphatidylethanolamine dihexadec-9,10-cyclo-anoyl  (cytosol)
   Genes: HFBJIN_20955 or HFBJIN_25540

3. cyclopropane fatty acid synthase (Phosphatidylglycerol, n-C16:0), EC 2.1.1.79
   2 S-Adenosyl-L-methionine + Phosphatidylglycerol dihexadec-9-enoyl -> 2 H+ + 2 S-Adenosyl-homocysteine + cyclopropane phosphatidylglycerol dihexadec-9,10-cyclo-anoyl  (cytosol)
   Genes: HFBJIN_20955 or HFBJIN_25540

4. cyclopropane fatty acid synthase (Phosphatidylethanolamine, n-C18:0), EC 2.1.1.79
   2 S-Adenosyl-L-methionine + phosphatidylethanolamine dioctadec-11-enoyl -> 3 H+ + 2 S-Adenosyl-homocysteine + cyclopropane phosphatidylethanolamine dioctadec-11,12-cyclo-anoyl  (cytosol)
   Genes: HFBJIN_20955 or HFBJIN_25540

5. cyclopropane fatty acid synthase (Phosphatidylglycerol, n-C18:0), EC 2.1.1.79
   2 S-Adenosyl-L-methionine + Phosphatidylglycerol dioctadec-11-enoyl -> 2 H+ + 2 S-Adenosyl-homocysteine + cyclopropane phosphatidylglycerol dioctadec-11,12-cyclo-anoyl  (cytosol)
   Genes: HFBJIN_20955 or HFBJIN_25540

Genes: HFBJIN_20955, HFBJIN_25540

Subsystem: cyclopropane fatty acid (CFA) biosynthesis